# Phospholipid Biosynthesis CL(10:0/14:0/10:0/14:0) (SMP0554209)

Organism: Providencia rustigianii DSM 4541
Category: Metabolite Pathway / Metabolic
Propagated by homology from SMP0001762

## Description
Phospholipids are membrane components in E. coli. The major phospholipids of E. coli are phosphatidylethanolamine, phosphatidylglycerol, and cardiolipin. All phospholipids contain sn-glycerol-3-phosphate esterified with fatty acids at the sn-1 and sn-2 positions. The reaction starts from a glycerone phosphate (dihydroxyacetone phosphate) produced in glycolysis. The glycerone phosphate is transformed into an sn-glycerol 3-phosphate (glycerol 3 phosphate) by NADPH-driven glycerol-3-phosphate dehydrogenase. sn-Glycerol 3-phosphate is transformed to a 1-acyl-sn-glycerol 3-phosphate (lysophosphatidic acid). This can be achieved by an sn-glycerol-3-phosphate acyltransferase that interacts either with a long-chain acyl-CoA or with an acyl-[acp]. The 1-acyl-sn-glycerol 3-phosphate is transformed into a 1,2-diacyl-sn-glycerol 3-phosphate (phosphatidic acid) through a 1-acylglycerol-3-phosphate O-acyltransferase. This compound is then converted into a CPD-diacylglycerol through a CTP phosphatidate cytididyltransferase. CPD-diacylglycerol can be transformed either into an L-1-phosphatidylserine or an L-1-phosphatidylglycerol-phosphate through a phosphatidylserine synthase or a phosphatidylglycerophosphate synthase, respectively. The L-1-phosphatidylserine transforms into L-1-phosphatidylethanolamine through a phosphatidylserine decarboxylase. On the other hand, L-1-phosphatidylglycerol-phosphate gets transformed into an L-1-phosphatidyl-glycerol through a phosphatidylglycerophosphatase. These 2 products combine to produce a cardiolipin and an ethanolamine. The L-1 phosphatidyl-glycerol can also interact with cardiolipin synthase resulting in a glycerol and a cardiolipin.